# D-Amino acid metabolism - Staphylococcus aureus subsp. aureus Mu50 (MRSA/VISA)
KEGG pathway sav00470
Organism: Staphylococcus aureus subsp. aureus Mu50 (MRSA/VISA) (Prokaryotes > Bacteria > Bacilli > Staphylococcus)
The steps and any description are KEGG's general ones. This genome's genes are matched to them by orthology.
Class: Metabolism > Metabolism of other amino acids

Staphylopine biosynthesis, L-histidine => staphylopine (module M00949, complete in this genome)
1) L-Histidine <=> D-Histidine (R12313, EC 5.1.1.24). Catalysed by histidine racemase: SAV2470.
2) D-Histidine => (2S)-2-Amino-4-{[(1R)-1-carboxy-2-(1H-imidazol-4-yl)ethyl]amino}butanoate. S-Adenosyl-L-methionine + D-Histidine <=> (2S)-2-Amino-4-{[(1R)-1-carboxy-2-(1H-imidazol-4-yl)ethyl]amino}butanoate + 5'-Methylthioadenosine (R12341, EC 2.5.1.152). Catalysed by histidine 2-aminobutanoyltransferase: SAV2469.
3) (2S)-2-Amino-4-{[(1R)-1-carboxy-2-(1H-imidazol-4-yl)ethyl]amino}butanoate => Staphylopine. Staphylopine + NADP+ + H2O <=> (2S)-2-Amino-4-{[(1R)-1-carboxy-2-(1H-imidazol-4-yl)ethyl]amino}butanoate + Pyruvate + NADPH + H+ (R12237, EC 1.5.1.52). Catalysed by staphylopine/pseudopaline/yersinopine dehydrogenase: SAV2468.

Further reactions
  D-Ornithine <=> 5-Amino-2-oxopentanoic acid. D-Ornithine + 2-Oxo acid <=> 5-Amino-2-oxopentanoic acid + D-Amino acid (R02459, EC 2.6.1.21). Catalysed by D-alanine transaminase: SAV1750.
  D-Arginine <=> 5-Guanidino-2-oxopentanoate. D-Arginine + 2-Oxo acid <=> 5-Guanidino-2-oxopentanoate + D-Amino acid (R02924, EC 2.6.1.21). Catalysed by D-alanine transaminase: SAV1750.
  L-Alanine <=> D-Alanine (R00401, EC 5.1.1.1). Catalysed by alanine racemase: SAV1399, alr (SAV2070).
  D-Alanine <=> Pyruvate. D-Alanine + 2-Oxoglutarate <=> Pyruvate + D-Glutamate (R01148, EC 2.6.1.21). Catalysed by D-alanine transaminase: SAV1750.
  D-Alanine => D-Alanyl-D-alanine. ATP + 2 D-Alanine <=> ADP + Orthophosphate + D-Alanyl-D-alanine (R01150, EC 6.3.2.4). Catalysed by D-alanine-D-alanine ligase: ddlA (SAV2083).
  D-Alanine <=> Pyruvate. D-Amino acid + Pyruvate <=> 2-Oxo acid + D-Alanine (R01344, EC 2.6.1.21). Catalysed by D-alanine transaminase: SAV1750.
  D-Alanine => O-D-Alanyl-poly(ribitol phosphate). ATP + D-Alanine + Poly(ribitol phosphate) <=> AMP + Diphosphate + O-D-Alanyl-poly(ribitol phosphate) (R02718, EC 6.1.1.13). Catalysed by D-alanine--poly(phosphoribitol) ligase subunit 1: dltA (SAV0932); D-alanine--poly(phosphoribitol) ligase subunit 2: dltC (SAV0934).
  D-Glutamine => D-Glutamate. D-Glutamine + H2O <=> D-Glutamate + Ammonia (R01579, EC 3.5.1.2). Catalysed by phosphoribosylformylglycinamidine synthase subunit PurQ / glutaminase: purQ (SAV1068).
  D-Glutamate => UDP-N-acetylmuramoyl-L-alanyl-D-glutamate. ATP + UDP-N-acetylmuramoyl-L-alanine + D-Glutamate <=> ADP + Orthophosphate + UDP-N-acetylmuramoyl-L-alanyl-D-glutamate (R02783, EC 6.3.2.9). Catalysed by UDP-N-acetylmuramoylalanine--D-glutamate ligase: murD (SAV1183).
  L-Glutamate <=> D-Glutamate (R00260, EC 5.1.1.3). Catalysed by glutamate racemase: murI (SAV1151).
  L-Ornithine <=> D-Ornithine (R00672, EC 5.1.1.12). Catalysed by ornithine racemase: SAV2178.
  D-Phenylalanine <=> Phenylpyruvate. D-Phenylalanine + 2-Oxoglutarate <=> Phenylpyruvate + D-Glutamate (R01582, EC 2.6.1.21). Catalysed by D-alanine transaminase: SAV1750.
  meso-2,6-Diaminoheptanedioate => L-Lysine. meso-2,6-Diaminoheptanedioate <=> L-Lysine + CO2 (R00451, EC 4.1.1.20). Catalysed by diaminopimelate decarboxylase: lysA (SAV1400).
  D-Lysine => 6-Amino-2-oxohexanoate. D-Lysine + 2-Oxo acid <=> 6-Amino-2-oxohexanoate + D-Amino acid (R02851, EC 2.6.1.21). Catalysed by D-alanine transaminase: SAV1750.
  Pseudopaline + NADP+ + H2O <=> N-[(3S)-3-Amino-3-carboxypropyl]-L-histidine + 2-Oxoglutarate + NADPH + H+ (R13703). Catalysed by staphylopine/pseudopaline/yersinopine dehydrogenase: SAV2468.

Modules complete in this genome
  Staphylopine biosynthesis, L-histidine => staphylopine (M00949)
